AGORA2 Escherichia coli 2735000: Histidine metabolism
Organism: Escherichia coli 2735000
16 reactions and 18 genes.

- ATP + 5-Phospho-alpha-D-ribose 1-diphosphate => Diphosphate + 1-(5-Phosphoribosyl)-ATP in the cytosol. ATP phosphoribosyltransferase (EC 2.4.2.17), encoded by 1116008.3.2192_1.peg.
- H2O + 1-(5-Phosphoribosyl)-ATP => H+ + Diphosphate + 1-(5-Phosphoribosyl)-AMP in the cytosol. phosphoribosyl-ATP pyrophosphatase (EC 3.6.1.31), encoded by 1116008.3.2199_5_4.peg.
- H2O + 1-(5-Phosphoribosyl)-AMP => 1-(5-Phosphoribosyl)-5-[(5-phosphoribosylamino)methylideneamino]imidazole-4-carboxamide in the cytosol. phosphoribosyl-AMP cyclohydrolase (EC 3.5.4.19), encoded by 1116008.3.2199_5_4.peg.
- 1-(5-Phosphoribosyl)-5-[(5-phosphoribosylamino)methylideneamino]imidazole-4-carboxamide <=> 5-[(5-phospho-1-deoxyribulos-1-ylamino)methylideneamino]-1-(5-phosphoribosyl)imidazole-4-carboxamide in the cytosol. 1-(5-phosphoribosyl)-5-[(5-phosphoribosylamino)methylideneamino)imidazole-4-carboxamide isomerase (EC 5.3.1.16), encoded by 1116008.3.2197_6.peg.
- L-glutamine + 5-[(5-phospho-1-deoxyribulos-1-ylamino)methylideneamino]-1-(5-phosphoribosyl)imidazole-4-carboxamide => 5-Amino-1-(5-Phospho-D-ribosyl)imidazole-4-carboxamide + D-erythro-1-(Imidazol-4-yl)glycerol 3-phosphate + L-glutamate + H+ in the cytosol. Imidazole-glycerol-3-phosphate synthase (EC 2.4.2.-), encoded by 1116008.3.2196_7.peg.
- D-erythro-1-(Imidazol-4-yl)glycerol 3-phosphate => H2O + 3-(Imidazol-4-yl)-2-oxopropyl phosphate in the cytosol. imidazoleglycerol-phosphate dehydratase (EC 4.2.1.19), encoded by 1116008.3.2195_11_8.peg.
- 2-Oxoglutarate + L-Histidinol phosphate <=> L-glutamate + 3-(Imidazol-4-yl)-2-oxopropyl phosphate in the cytosol. Histidinol-phosphate aminotransferase (EC 2.6.1.9), encoded by 1116008.3.2194_9.peg.
- N-Formimidoyl-L-glutamate + H2O + H+ => Formamide + L-glutamate in the cytosol. formimidoylglutamase (EC 3.5.3.8), encoded by EC2735000_RS22590.
- H2O + L-Histidinol phosphate => L-Histidinol + phosphate in the cytosol. histidinol-phosphatase (EC 3.1.3.15), encoded by 1116008.3.2195_11_8.peg.
- H2O + L-Histidinol + 2 NAD+ => 3 H+ + L-histidine + 2 NADH in the cytosol. histidinol dehydrogenase (EC 1.1.1.23), encoded by 1116008.3.2193_15.peg.
- H+ + L-histidine => CO2 + Histamine in the cytosol. Histidine Decarboxylase (EC 4.1.1.22, 4.1.1.28), encoded by WP_001388743.1 or EC2735000_RS22380.
- L-Histidinol + NAD+ <=> H+ + L-Histidinal + NADH in the cytosol. L-histidinol:NAD+ oxidoreductase, encoded by (WP_001356062.1 or EC2735000_RS11285) or (WP_001356062.1 or EC2735000_RS11285).
- H2O + L-Histidinal + NAD+ => 2 H+ + L-histidine + NADH in the cytosol. L-histidinal:NAD+ oxidoreductase, encoded by (WP_001356062.1 or EC2735000_RS11285) or (EC2735000_RS11285 or WP_001356062.1).
- H2O + imidazole-4-acetaldehyde + NAD+ => 2 H+ + imidazol-4-ylacetate + NADH in the cytosol. Imidazole Acetaldeyde Dehydrogenase (EC 1.2.1.3), encoded by WP_000183978.1 or WP_001475515.1 or WP_001765974.1 or WP_000153502.1.
- H2O + Indole-3-acetamide => indole-3-acetate + Ammonium in the cytosol. iad[c] amidohydrolase (EC 3.5.1.4), encoded by EC2735000_RS01160.
- H2O + N-Formyl-L-aspartate <=> L-aspartate + Formate in the cytosol. N-Formyl-L-aspartate amidohydrolase, encoded by EC2735000_RS09825.